Pathway: Biosynthesis of amino acids - Psychroserpens sp. NJDZ02
KEGG pathway psyn01230
Organism: Psychroserpens sp. NJDZ02 (Prokaryotes > Bacteria > Bacteroidota > Psychroserpens)
Derived from the reference map by orthology, which does not show that the pathway is active here.
Class: Pathway map

This map presents a modular architecture of the biosynthesis pathways of twenty amino acids, which may be viewed as consisting of the core part and its extensions. The core part is the KEGG module for conversion of three-carbon compounds from glyceraldehyde-3P to pyruvate, together with the pathways around serine and glycine. This KEGG module is the most conserved one in the KEGG MODULE database and is found in almost all the completely sequenced genomes. The extensions are the pathways containing the reaction modules RM001, RM033, RM032, and RM002 for biosynthesis of branched-chain amino acids (left) and basic amino acids (bottom), and the pathways for biosynthesis of histidine and aromatic amino acids (top right). It is interesting to note that the so-called essential amino acids that cannot be synthesized in human and other organisms generally appear in these extensions. Furthermore, the bottom extension of basic amino acids appears to be most divergent containing multiple pathways for lysine biosynthesis and multiple gene sets for arginine biosynthesis.

Valine/isoleucine biosynthesis, pyruvate => valine / 2-oxobutanoate => isoleucine (module M00019, complete in this genome)
Step 1: Pyruvate => (S)-2-Acetolactate. (S)-2-Acetolactate + CO2 <=> 2 Pyruvate (R00226, EC 2.2.1.6). Catalysed by acetolactate synthase I/II/III large subunit: ilvB (E9099_07290); acetolactate synthase I/III small subunit: ilvN (E9099_07295).
Step 2: (S)-2-Acetolactate <=> 3-Hydroxy-3-methyl-2-oxobutanoic acid (R05071, EC 1.1.1.86). Catalysed by ketol-acid reductoisomerase: ilvC (E9099_07300).
Step 3: 3-Hydroxy-3-methyl-2-oxobutanoic acid => (R)-2,3-Dihydroxy-3-methylbutanoate. (R)-2,3-Dihydroxy-3-methylbutanoate + NADP+ <=> 3-Hydroxy-3-methyl-2-oxobutanoic acid + NADPH + H+ (R04440, EC 1.1.1.86). Catalysed by ketol-acid reductoisomerase: ilvC.
* Alternative to steps 2-3: (S)-2-Acetolactate => (R)-2,3-Dihydroxy-3-methylbutanoate. (R)-2,3-Dihydroxy-3-methylbutanoate + NADP+ <=> (S)-2-Acetolactate + NADPH + H+ (R04439, EC 1.1.1.86). Catalysed by ketol-acid reductoisomerase: ilvC.
Step 4: (R)-2,3-Dihydroxy-3-methylbutanoate => 3-Methyl-2-oxobutanoic acid. (R)-2,3-Dihydroxy-3-methylbutanoate <=> 3-Methyl-2-oxobutanoic acid + H2O (R04441, EC 4.2.1.9). Catalysed by dihydroxy-acid dehydratase: ilvD (E9099_07285).
Step 5: 3-Methyl-2-oxobutanoic acid <=> L-Valine. L-Valine + 2-Oxoglutarate <=> 3-Methyl-2-oxobutanoic acid + L-Glutamate (R01214, EC 2.6.1.42). Catalysed by branched-chain amino acid aminotransferase: E9099_00335, E9099_11745.
Step 6: New starting compound: 2-Oxobutanoate => (S)-2-Aceto-2-hydroxybutanoate. Pyruvate + 2-Oxobutanoate <=> (S)-2-Aceto-2-hydroxybutanoate + CO2 (R08648, EC 2.2.1.6). Catalysed by acetolactate synthase I/II/III large subunit: ilvB; acetolactate synthase I/III small subunit: ilvN.
Step 7: (S)-2-Aceto-2-hydroxybutanoate <=> (R)-3-Hydroxy-3-methyl-2-oxopentanoate (R05069, EC 1.1.1.86). Catalysed by ketol-acid reductoisomerase: ilvC.
Step 8: (R)-3-Hydroxy-3-methyl-2-oxopentanoate => (R)-2,3-Dihydroxy-3-methylpentanoate. (R)-2,3-Dihydroxy-3-methylpentanoate + NADP+ <=> (R)-3-Hydroxy-3-methyl-2-oxopentanoate + NADPH + H+ (R05068, EC 1.1.1.86). Catalysed by ketol-acid reductoisomerase: ilvC.
Step 9: (R)-2,3-Dihydroxy-3-methylpentanoate => (S)-3-Methyl-2-oxopentanoic acid. (R)-2,3-Dihydroxy-3-methylpentanoate <=> (S)-3-Methyl-2-oxopentanoic acid + H2O (R05070, EC 4.2.1.9). Catalysed by dihydroxy-acid dehydratase: ilvD.
Step 10: (S)-3-Methyl-2-oxopentanoic acid <=> L-Isoleucine. L-Isoleucine + 2-Oxoglutarate <=> (S)-3-Methyl-2-oxopentanoic acid + L-Glutamate (R02199, EC 2.6.1.42). Catalysed by branched-chain amino acid aminotransferase: E9099_00335, E9099_11745.

Lysine biosynthesis, DAP aminotransferase pathway, aspartate => lysine (module M00527, complete in this genome)
Step 1: L-Aspartate => 4-Phospho-L-aspartate. ATP + L-Aspartate <=> ADP + 4-Phospho-L-aspartate (R00480, EC 2.7.2.4). Catalysed by aspartate kinase: E9099_05245, E9099_05980; bifunctional aspartokinase / homoserine dehydrogenase 1: thrA (E9099_04000), thrA (E9099_17665).
Step 2: 4-Phospho-L-aspartate => L-Aspartate 4-semialdehyde. L-Aspartate 4-semialdehyde + Orthophosphate + NADP+ <=> 4-Phospho-L-aspartate + NADPH + H+ (R02291, EC 1.2.1.11). Catalysed by aspartate-semialdehyde dehydrogenase: E9099_07595.
Step 3: L-Aspartate 4-semialdehyde => (2S,4S)-4-Hydroxy-2,3,4,5-tetrahydrodipicolinate. L-Aspartate 4-semialdehyde + Pyruvate <=> (2S,4S)-4-Hydroxy-2,3,4,5-tetrahydrodipicolinate + H2O (R10147, EC 4.3.3.7). Catalysed by 4-hydroxy-tetrahydrodipicolinate synthase: E9099_18980.
Step 4: (2S,4S)-4-Hydroxy-2,3,4,5-tetrahydrodipicolinate => 2,3,4,5-Tetrahydrodipicolinate. 2,3,4,5-Tetrahydrodipicolinate + NAD+ + H2O <=> (2S,4S)-4-Hydroxy-2,3,4,5-tetrahydrodipicolinate + NADH + H+ (R04198, EC 1.17.1.8). Catalysed by 4-hydroxy-tetrahydrodipicolinate reductase: dapB (E9099_12050). Alternatively: 2,3,4,5-Tetrahydrodipicolinate + NADP+ + H2O <=> (2S,4S)-4-Hydroxy-2,3,4,5-tetrahydrodipicolinate + NADPH + H+ (R04199, EC 1.17.1.8). Catalysed by 4-hydroxy-tetrahydrodipicolinate reductase: dapB.
Step 5: 2,3,4,5-Tetrahydrodipicolinate => LL-2,6-Diaminoheptanedioate. LL-2,6-Diaminoheptanedioate + 2-Oxoglutarate <=> 2,3,4,5-Tetrahydrodipicolinate + L-Glutamate + H2O (R07613, EC 2.6.1.83). Catalysed by LL-diaminopimelate aminotransferase: E9099_03895.
Step 6: LL-2,6-Diaminoheptanedioate <=> meso-2,6-Diaminoheptanedioate (R02735, EC 5.1.1.7). Catalysed by diaminopimelate epimerase: E9099_00040.
Step 7: meso-2,6-Diaminoheptanedioate => L-Lysine. meso-2,6-Diaminoheptanedioate <=> L-Lysine + CO2 (R00451, EC 4.1.1.20). Catalysed by diaminopimelate decarboxylase: lysA (E9099_02295).

Histidine biosynthesis, PRPP => histidine (module M00026, complete in this genome)
Step 1: 5-Phospho-alpha-D-ribose 1-diphosphate => 1-(5-Phospho-D-ribosyl)-ATP. 1-(5-Phospho-D-ribosyl)-ATP + Diphosphate <=> ATP + 5-Phospho-alpha-D-ribose 1-diphosphate (R01071, EC 2.4.2.17). Catalysed by ATP phosphoribosyltransferase: E9099_15960.
Step 2: 1-(5-Phospho-D-ribosyl)-ATP => Phosphoribosyl-AMP. 1-(5-Phospho-D-ribosyl)-ATP + H2O <=> Phosphoribosyl-AMP + Diphosphate (R04035, EC 3.6.1.31). Catalysed by phosphoribosyl-AMP cyclohydrolase / phosphoribosyl-ATP pyrophosphohydrolase: E9099_16000.
Step 3: Phosphoribosyl-AMP => 5-(5-Phospho-D-ribosylaminoformimino)-1-(5-phosphoribosyl)-imidazole-4-carboxamide. Phosphoribosyl-AMP + H2O <=> 5-(5-Phospho-D-ribosylaminoformimino)-1-(5-phosphoribosyl)-imidazole-4-carboxamide (R04037, EC 3.5.4.19). Catalysed by phosphoribosyl-AMP cyclohydrolase / phosphoribosyl-ATP pyrophosphohydrolase: E9099_16000.
Step 4: 5-(5-Phospho-D-ribosylaminoformimino)-1-(5-phosphoribosyl)-imidazole-4-carboxamide <=> N-(5'-Phospho-D-1'-ribulosylformimino)-5-amino-1-(5''-phospho-D-ribosyl)-4-imidazolecarboxamide (R04640, EC 5.3.1.16). Catalysed by phosphoribosylformimino-5-aminoimidazole carboxamide ribotide isomerase: hisA (E9099_15985).
Step 5: N-(5'-Phospho-D-1'-ribulosylformimino)-5-amino-1-(5''-phospho-D-ribosyl)-4-imidazolecarboxamide => D-erythro-1-(Imidazol-4-yl)glycerol 3-phosphate. N-(5'-Phospho-D-1'-ribulosylformimino)-5-amino-1-(5''-phospho-D-ribosyl)-4-imidazolecarboxamide + L-Glutamine <=> D-erythro-1-(Imidazol-4-yl)glycerol 3-phosphate + 1-(5'-Phosphoribosyl)-5-amino-4-imidazolecarboxamide + L-Glutamate (R04558, EC 4.3.2.10). Catalysed by imidazole glycerol-phosphate synthase subunit HisF: hisF (E9099_15995); imidazole glycerol-phosphate synthase subunit HisH: hisH (E9099_15980).
Step 6: D-erythro-1-(Imidazol-4-yl)glycerol 3-phosphate => 3-(Imidazol-4-yl)-2-oxopropyl phosphate. D-erythro-1-(Imidazol-4-yl)glycerol 3-phosphate <=> 3-(Imidazol-4-yl)-2-oxopropyl phosphate + H2O (R03457, EC 4.2.1.19). Catalysed by imidazoleglycerol-phosphate dehydratase / histidinol-phosphatase: hisB (E9099_15975).
Step 7: 3-(Imidazol-4-yl)-2-oxopropyl phosphate => L-Histidinol phosphate. L-Histidinol phosphate + 2-Oxoglutarate <=> 3-(Imidazol-4-yl)-2-oxopropyl phosphate + L-Glutamate (R03243, EC 2.6.1.9). Catalysed by histidinol-phosphate aminotransferase: hisC (E9099_15970).
Step 8: L-Histidinol phosphate => L-Histidinol. L-Histidinol phosphate + H2O <=> L-Histidinol + Orthophosphate (R03013, EC 3.1.3.15). Catalysed by imidazoleglycerol-phosphate dehydratase / histidinol-phosphatase: hisB.
Step 9: L-Histidinol => L-Histidinal. L-Histidinol + NAD+ <=> L-Histidinal + NADH + H+ (R03012, EC 1.1.1.23). Catalysed by histidinol dehydrogenase: hisD (E9099_15965).
Step 10: L-Histidinal => L-Histidine. L-Histidinal + H2O + NAD+ <=> L-Histidine + NADH + H+ (R01163, EC 1.1.1.23). Catalysed by histidinol dehydrogenase: hisD.

Tryptophan biosynthesis, chorismate => tryptophan (module M00023, complete in this genome)
Step 1: Chorismate => Anthranilate. Chorismate + Ammonia <=> Anthranilate + Pyruvate + H2O (R00985, EC 4.1.3.27). Catalysed by anthranilate synthase component I: E9099_10595; anthranilate synthase component II: E9099_10590. Alternatively: Chorismate + L-Glutamine <=> Anthranilate + Pyruvate + L-Glutamate (R00986, EC 4.1.3.27). Catalysed by anthranilate synthase component I: E9099_10595; anthranilate synthase component II: E9099_10590.
Step 2: Anthranilate => N-(5-Phospho-D-ribosyl)anthranilate. N-(5-Phospho-D-ribosyl)anthranilate + Diphosphate <=> Anthranilate + 5-Phospho-alpha-D-ribose 1-diphosphate (R01073, EC 2.4.2.18). Catalysed by anthranilate phosphoribosyltransferase: trpD (E9099_10585).
Step 3: N-(5-Phospho-D-ribosyl)anthranilate <=> 1-(2-Carboxyphenylamino)-1-deoxy-D-ribulose 5-phosphate (R03509, EC 5.3.1.24). Catalysed by phosphoribosylanthranilate isomerase: E9099_10575.
Step 4: 1-(2-Carboxyphenylamino)-1-deoxy-D-ribulose 5-phosphate => Indoleglycerol phosphate. 1-(2-Carboxyphenylamino)-1-deoxy-D-ribulose 5-phosphate <=> Indoleglycerol phosphate + CO2 + H2O (R03508, EC 4.1.1.48). Catalysed by indole-3-glycerol phosphate synthase: trpC (E9099_10580).
Step 5: Indoleglycerol phosphate => L-Tryptophan. L-Serine + Indoleglycerol phosphate <=> L-Tryptophan + D-Glyceraldehyde 3-phosphate + H2O (R02722, EC 4.2.1.20). Catalysed by tryptophan synthase alpha chain: E9099_10555; tryptophan synthase beta chain: trpB (E9099_10570).

Glycolysis, core module involving three-carbon compounds (module M00002, complete in this genome)
Step 1: Glycerone phosphate <=> D-Glyceraldehyde 3-phosphate. D-Glyceraldehyde 3-phosphate <=> Glycerone phosphate (R01015, EC 5.3.1.1). Catalysed by triosephosphate isomerase (TIM): E9099_11525.
Step 2: D-Glyceraldehyde 3-phosphate <=> 3-Phospho-D-glyceroyl phosphate. D-Glyceraldehyde 3-phosphate + Orthophosphate + NAD+ <=> 3-Phospho-D-glyceroyl phosphate + NADH + H+ (R01061, EC 1.2.1.12). Catalysed by glyceraldehyde 3-phosphate dehydrogenase (phosphorylating): E9099_00050, gap (E9099_02970), gap (E9099_17290).
Step 3: 3-Phospho-D-glyceroyl phosphate <=> 3-Phospho-D-glycerate. ATP + 3-Phospho-D-glycerate <=> ADP + 3-Phospho-D-glyceroyl phosphate (R01512, EC 2.7.2.3). Catalysed by phosphoglycerate kinase: E9099_06985.
Step 4: 3-Phospho-D-glycerate <=> 2-Phospho-D-glycerate. 2-Phospho-D-glycerate <=> 3-Phospho-D-glycerate (R01518, EC 5.4.2.11, 5.4.2.12). Catalysed by 2,3-bisphosphoglycerate-dependent phosphoglycerate mutase: E9099_18760; 2,3-bisphosphoglycerate-independent phosphoglycerate mutase: E9099_09730.
Step 5: 2-Phospho-D-glycerate <=> Phosphoenolpyruvate. 2-Phospho-D-glycerate <=> Phosphoenolpyruvate + H2O (R00658, EC 4.2.1.11). Catalysed by enolase 1/2/3: E9099_11070.
Step 6: Phosphoenolpyruvate => Pyruvate. ATP + Pyruvate <=> ADP + Phosphoenolpyruvate (R00200, EC 2.7.1.40). Catalysed by pyruvate kinase: pyk (E9099_07785).

Threonine biosynthesis, aspartate => homoserine => threonine (module M00018, complete in this genome)
Step 1: L-Aspartate => 4-Phospho-L-aspartate. Reaction R00480 (E9099_05245, E9099_05980, thrA), as in step 1 of module M00527.
Step 2: 4-Phospho-L-aspartate => L-Aspartate 4-semialdehyde. Reaction R02291 (E9099_07595), as in step 2 of module M00527.
Step 3: L-Aspartate 4-semialdehyde => L-Homoserine. L-Homoserine + NAD+ <=> L-Aspartate 4-semialdehyde + NADH + H+ (R01773, EC 1.1.1.3). Catalysed by bifunctional aspartokinase / homoserine dehydrogenase 1: thrA. Alternatively: L-Homoserine + NADP+ <=> L-Aspartate 4-semialdehyde + NADPH + H+ (R01775, EC 1.1.1.3). Catalysed by bifunctional aspartokinase / homoserine dehydrogenase 1: thrA.
Step 4: L-Homoserine => O-Phospho-L-homoserine. ATP + L-Homoserine <=> ADP + O-Phospho-L-homoserine (R01771, EC 2.7.1.39). Catalysed by homoserine kinase: E9099_17670.
Step 5: O-Phospho-L-homoserine => L-Threonine. O-Phospho-L-homoserine + H2O <=> L-Threonine + Orthophosphate (R01466, EC 4.2.3.1). Catalysed by threonine synthase: thrC (E9099_17675).

Pentose phosphate pathway, non-oxidative phase, fructose-6P => ribose-5P (module M00007, complete in this genome)
Step 1: D-Fructose 6-phosphate + D-Glyceraldehyde 3-phosphate <=> D-Erythrose 4-phosphate + D-Xylulose 5-phosphate (R01067, EC 2.2.1.1). Catalysed by transketolase: E9099_00660, E9099_00665.
Step 2: D-Erythrose 4-phosphate + D-Fructose 6-phosphate <=> Sedoheptulose 7-phosphate + D-Glyceraldehyde 3-phosphate. Sedoheptulose 7-phosphate + D-Glyceraldehyde 3-phosphate <=> D-Erythrose 4-phosphate + D-Fructose 6-phosphate (R08575, EC 2.2.1.2). Catalysed by transaldolase: fsa (E9099_18650).
Step 3: Sedoheptulose 7-phosphate + D-Glyceraldehyde 3-phosphate <=> D-Ribose 5-phosphate + D-Xylulose 5-phosphate (R01641, EC 2.2.1.1). Catalysed by transketolase: E9099_00660, E9099_00665.
Step 4: D-Xylulose 5-phosphate <=> D-Ribulose 5-phosphate. D-Ribulose 5-phosphate <=> D-Xylulose 5-phosphate (R01529, EC 5.1.3.1). Catalysed by ribulose-phosphate 3-epimerase: E9099_04180.
Step 5: D-Ribulose 5-phosphate <=> D-Ribose 5-phosphate. D-Ribose 5-phosphate <=> D-Ribulose 5-phosphate (R01056, EC 5.3.1.6). Catalysed by ribose 5-phosphate isomerase B: rpiB (E9099_07130).

Serine biosynthesis, glycerate-3P => serine (module M00020, complete in this genome)
Step 1: 3-Phospho-D-glycerate <=> 3-Phosphonooxypyruvate. 3-Phospho-D-glycerate + NAD+ <=> 3-Phosphonooxypyruvate + NADH + H+ (R01513, EC 1.1.1.95). Catalysed by D-3-phosphoglycerate dehydrogenase / 2-oxoglutarate reductase: E9099_05215, E9099_15755.
Step 2: 3-Phosphonooxypyruvate <=> O-Phospho-L-serine. O-Phospho-L-serine + 2-Oxoglutarate <=> 3-Phosphonooxypyruvate + L-Glutamate (R04173, EC 2.6.1.52). Catalysed by phosphoserine aminotransferase: serC (E9099_15760).
Step 3: O-Phospho-L-serine => L-Serine. O-Phospho-L-serine + H2O <=> L-Serine + Orthophosphate (R00582, EC 3.1.3.3). Catalysed by phosphoserine phosphatase: serB (E9099_17230).

Citrate cycle, first carbon oxidation, oxaloacetate => 2-oxoglutarate (module M00010, complete in this genome)
Step 1: Oxaloacetate + Acetyl-CoA => Citrate. Citrate + CoA <=> Acetyl-CoA + H2O + Oxaloacetate (R00351, EC 2.3.3.1). Catalysed by citrate synthase: E9099_11075.
Step 2: Citrate => Isocitrate. Citrate <=> cis-Aconitate + H2O (R01325, EC 4.2.1.3). Catalysed by aconitate hydratase 2 / 2-methylisocitrate dehydratase: E9099_00755; aconitate hydratase A / 2-methylisocitrate dehydratase: E9099_00750. Then: Isocitrate <=> cis-Aconitate + H2O (R01900, EC 4.2.1.3). Catalysed by aconitate hydratase 2 / 2-methylisocitrate dehydratase: E9099_00755; aconitate hydratase A / 2-methylisocitrate dehydratase: E9099_00750. Alternatively: Citrate <=> Isocitrate (R01324, EC 4.2.1.3). Catalysed by aconitate hydratase 2 / 2-methylisocitrate dehydratase: E9099_00755; aconitate hydratase A / 2-methylisocitrate dehydratase: E9099_00750.
Step 3: Isocitrate => 2-Oxoglutarate. Isocitrate + NADP+ <=> Oxalosuccinate + NADPH + H+ (R01899, EC 1.1.1.42). Catalysed by isocitrate dehydrogenase: E9099_00510. Then: Oxalosuccinate <=> 2-Oxoglutarate + CO2 (R00268, EC 1.1.1.42). Catalysed by isocitrate dehydrogenase: E9099_00510. Alternatively: Isocitrate + NADP+ <=> 2-Oxoglutarate + CO2 + NADPH + H+ (R00267, EC 1.1.1.42). Catalysed by isocitrate dehydrogenase: E9099_00510.

Proline biosynthesis, glutamate => proline (module M00015, complete in this genome)
Step 1: L-Glutamate => L-Glutamyl 5-phosphate. ATP + L-Glutamate <=> ADP + L-Glutamyl 5-phosphate (R00239, EC 2.7.2.11). Catalysed by glutamate 5-kinase: proB (E9099_04115).
Step 2: L-Glutamyl 5-phosphate => L-Glutamate 5-semialdehyde. L-Glutamate 5-semialdehyde + Orthophosphate + NADP+ <=> L-Glutamyl 5-phosphate + NADPH + H+ (R03313, EC 1.2.1.41). Catalysed by glutamate-5-semialdehyde dehydrogenase: E9099_04120.
Step 3: L-Glutamate 5-semialdehyde => (S)-1-Pyrroline-5-carboxylate. L-Glutamate 5-semialdehyde <=> (S)-1-Pyrroline-5-carboxylate + H2O (R03314). Non-enzymatic.
Step 4: (S)-1-Pyrroline-5-carboxylate => L-Proline. L-Proline + NADP+ <=> (S)-1-Pyrroline-5-carboxylate + NADPH + H+ (R01251, EC 1.5.1.2). Catalysed by pyrroline-5-carboxylate reductase: proC (E9099_04110), proC (E9099_07330).

Cysteine biosynthesis, homocysteine + serine => cysteine (module M00338, complete in this genome)
Step 1: L-Serine + L-Homocysteine => L-Cystathionine. L-Serine + L-Homocysteine <=> L-Cystathionine + H2O (R01290, EC 4.2.1.22). Catalysed by cystathionine beta-synthase: E9099_10820, E9099_15305.
Step 2: L-Cystathionine => L-Cysteine. L-Cystathionine + H2O <=> L-Cysteine + Ammonia + 2-Oxobutanoate (R01001, EC 4.4.1.1). Catalysed by cystathionine gamma-lyase: E9099_08175.

Lysine biosynthesis, succinyl-DAP pathway, aspartate => lysine (module M00016, partly present)
Step 1: L-Aspartate => 4-Phospho-L-aspartate. Reaction R00480 (E9099_05245, E9099_05980, thrA), as in step 1 of module M00527.
Step 2: 4-Phospho-L-aspartate => L-Aspartate 4-semialdehyde. Reaction R02291 (E9099_07595), as in step 2 of module M00527.
Step 3: L-Aspartate 4-semialdehyde => (2S,4S)-4-Hydroxy-2,3,4,5-tetrahydrodipicolinate. Reaction R10147 (E9099_18980), as in step 3 of module M00527.
Step 4: (2S,4S)-4-Hydroxy-2,3,4,5-tetrahydrodipicolinate => 2,3,4,5-Tetrahydrodipicolinate. Reaction R04198 (dapB), as in step 4 of module M00527. Alternatively: Reaction R04199 (dapB), as in step 4 of module M00527.
Step 5: 2,3,4,5-Tetrahydrodipicolinate => N-Succinyl-2-L-amino-6-oxoheptanedioate. Succinyl-CoA + 2,3,4,5-Tetrahydrodipicolinate + H2O <=> CoA + N-Succinyl-2-L-amino-6-oxoheptanedioate (R04365, EC 2.3.1.117). Catalysed by 2,3,4,5-tetrahydropyridine-2,6-dicarboxylate N-succinyltransferase: E9099_02155.
Step 6: N-Succinyl-2-L-amino-6-oxoheptanedioate => N-Succinyl-LL-2,6-diaminoheptanedioate. N-Succinyl-LL-2,6-diaminoheptanedioate + 2-Oxoglutarate <=> N-Succinyl-2-L-amino-6-oxoheptanedioate + L-Glutamate (R04475, EC 2.6.1.17). Catalysed by acetylornithine/N-succinyldiaminopimelate aminotransferase: E9099_02100, E9099_07335.
Step 7: N-Succinyl-LL-2,6-diaminoheptanedioate => LL-2,6-Diaminoheptanedioate. Reaction R02734. No gene is listed for this step.
Step 8: LL-2,6-Diaminoheptanedioate => meso-2,6-Diaminoheptanedioate. Reaction R02735 (E9099_00040), as in step 6 of module M00527.
Step 9: meso-2,6-Diaminoheptanedioate => L-Lysine. Reaction R00451 (lysA), as in step 7 of module M00527.

Methionine biosynthesis, aspartate => homoserine => methionine (module M00017, partly present)
Step 1: L-Aspartate => 4-Phospho-L-aspartate. Reaction R00480 (E9099_05245, E9099_05980, thrA), as in step 1 of module M00527.
Step 2: 4-Phospho-L-aspartate => L-Aspartate 4-semialdehyde. Reaction R02291 (E9099_07595), as in step 2 of module M00527.
Step 3: L-Aspartate 4-semialdehyde => L-Homoserine. Reaction R01773 (thrA), as in step 3 of module M00018. Alternatively: Reaction R01775 (thrA), as in step 3 of module M00018.
Step 4: L-Homoserine => O-Succinyl-L-homoserine. Reaction R01777. No gene is listed for this step.
Step 5: O-Succinyl-L-homoserine => L-Cystathionine. Reaction R03260. No gene is listed for this step.
Step 6: From the product of step 3: L-Homoserine => O-Phospho-L-homoserine. Reaction R01771 (E9099_17670), as in step 4 of module M00018.
Step 7: O-Phospho-L-homoserine => L-Cystathionine. Reaction R13363. No gene is listed for this step.
Step 8: L-Cystathionine => L-Homocysteine. L-Cystathionine + H2O <=> L-Homocysteine + Ammonia + Pyruvate (R01286, EC 4.4.1.13). Catalysed by cysteine-S-conjugate beta-lyase: E9099_12965.
Step 9: L-Homocysteine => L-Methionine. 5-Methyltetrahydrofolate + L-Homocysteine <=> Tetrahydrofolate + L-Methionine (R00946, EC 2.1.1.13). Catalysed by 5-methyltetrahydrofolate--homocysteine methyltransferase: metH (E9099_03980), E9099_03985.

Arginine biosynthesis, glutamate => acetylcitrulline => arginine (module M00845, partly present)
Step 1: L-Glutamate => N-Acetyl-L-glutamate. Reaction R00259. No gene is listed for this step.
Step 2: N-Acetyl-L-glutamate => N-Acetyl-L-glutamate 5-phosphate. ATP + N-Acetyl-L-glutamate <=> ADP + N-Acetyl-L-glutamate 5-phosphate (R02649, EC 2.7.2.8). Catalysed by acetylglutamate kinase: argB (E9099_07345).
Step 3: N-Acetyl-L-glutamate 5-phosphate => N-Acetyl-L-glutamate 5-semialdehyde. N-Acetyl-L-glutamate 5-semialdehyde + Orthophosphate + NADP+ <=> N-Acetyl-L-glutamate 5-phosphate + NADPH + H+ (R03443, EC 1.2.1.38). Catalysed by N-acetyl-gamma-glutamyl-phosphate reductase: E9099_07325.
Step 4: N-Acetyl-L-glutamate 5-semialdehyde => N-Acetylornithine. N-Acetylornithine + 2-Oxoglutarate <=> N-Acetyl-L-glutamate 5-semialdehyde + L-Glutamate (R02283, EC 2.6.1.11). Catalysed by acetylornithine/N-succinyldiaminopimelate aminotransferase: E9099_02100, E9099_07335.
Step 5: N-Acetylornithine + Carbamoyl phosphate => N-Acetyl-L-citrulline. Reaction R07245. No gene is listed for this step.
Step 6: N-Acetyl-L-citrulline => L-Citrulline. N-Acetyl-L-citrulline + H2O <=> Acetate + L-Citrulline (R09107, EC 3.5.1.16). Catalysed by acetylornithine deacetylase: E9099_07350.
Step 7: L-Citrulline + L-Aspartate => N-(L-Arginino)succinate. ATP + L-Citrulline + L-Aspartate <=> AMP + Diphosphate + N-(L-Arginino)succinate (R01954, EC 6.3.4.5). Catalysed by argininosuccinate synthase: E9099_07320.
Step 8: N-(L-Arginino)succinate => L-Arginine + Fumarate. N-(L-Arginino)succinate <=> Fumarate + L-Arginine (R01086, EC 4.3.2.1). Catalysed by argininosuccinate lyase: argH (E9099_07355).

Shikimate pathway, phosphoenolpyruvate + erythrose-4P => chorismate (module M00022, partly present)
Step 1: Phosphoenolpyruvate + D-Erythrose 4-phosphate => 2-Dehydro-3-deoxy-D-arabino-heptonate 7-phosphate. Reaction R01826. No gene is listed for this step.
Step 2: 2-Dehydro-3-deoxy-D-arabino-heptonate 7-phosphate => 3-Dehydroquinate. 2-Dehydro-3-deoxy-D-arabino-heptonate 7-phosphate <=> 3-Dehydroquinate + Orthophosphate (R03083, EC 4.2.3.4). Catalysed by 3-dehydroquinate synthase: aroB (E9099_15860).
Step 3: 3-Dehydroquinate => 3-Dehydroshikimate. 3-Dehydroquinate <=> 3-Dehydroshikimate + H2O (R03084, EC 4.2.1.10). Catalysed by 3-dehydroquinate dehydratase II: aroQ (E9099_14930).
Step 4: 3-Dehydroshikimate => Shikimate. Reaction R02413. No gene is listed for this step.
Step 5: Shikimate => Shikimate 3-phosphate. ATP + Shikimate <=> ADP + Shikimate 3-phosphate (R02412, EC 2.7.1.71). Catalysed by shikimate kinase: E9099_00690.
Step 6: Shikimate 3-phosphate => 5-O-(1-Carboxyvinyl)-3-phosphoshikimate. Phosphoenolpyruvate + Shikimate 3-phosphate <=> Orthophosphate + 5-O-(1-Carboxyvinyl)-3-phosphoshikimate (R03460, EC 2.5.1.19). Catalysed by 3-phosphoshikimate 1-carboxyvinyltransferase: E9099_03850.
Step 7: 5-O-(1-Carboxyvinyl)-3-phosphoshikimate => Chorismate. 5-O-(1-Carboxyvinyl)-3-phosphoshikimate <=> Chorismate + Orthophosphate (R01714, EC 4.2.3.5). Catalysed by chorismate synthase: aroC (E9099_17190).

Phenylalanine biosynthesis, chorismate => phenylpyruvate => phenylalanine (module M00024, partly present)
Step 1: Chorismate <=> Prephenate (R01715, EC 5.4.99.5). Catalysed by chorismate mutase: E9099_03885.
Step 2: Prephenate => Phenylpyruvate. Prephenate <=> Phenylpyruvate + H2O + CO2 (R01373, EC 4.2.1.51). Catalysed by prephenate dehydratase: E9099_03900.
Step 3: Phenylpyruvate => L-Phenylalanine. L-Phenylalanine + 2-Oxoglutarate <=> Phenylpyruvate + L-Glutamate (R00694, EC 2.6.1.1, 2.6.1.9). Catalysed by aspartate aminotransferase: E9099_02925, E9099_04035; histidinol-phosphate aminotransferase: hisC.

Tyrosine biosynthesis, chorismate => HPP => tyrosine (module M00025, partly present)
Step 1: Chorismate => Prephenate. Reaction R01715 (E9099_03885), as in step 1 of module M00024.
Step 2: Prephenate => 3-(4-Hydroxyphenyl)pyruvate. Prephenate + NAD+ <=> 3-(4-Hydroxyphenyl)pyruvate + CO2 + NADH + H+ (R01728, EC 1.3.1.12). Catalysed by prephenate dehydrogenase: E9099_03890.
Step 3: 3-(4-Hydroxyphenyl)pyruvate => L-Tyrosine. L-Tyrosine + 2-Oxoglutarate <=> 3-(4-Hydroxyphenyl)pyruvate + L-Glutamate (R00734, EC 2.6.1.1, 2.6.1.9). Catalysed by aspartate aminotransferase: E9099_02925, E9099_04035; histidinol-phosphate aminotransferase: hisC.

Isoleucine biosynthesis, pyruvate => 2-oxobutanoate (module M00535, partly present)
Step 1: Pyruvate => (R)-2-Methylmalate. Reaction R07399. No gene is listed for this step.
Step 2: (R)-2-Methylmalate => 2-Methylmaleate. (R)-2-Methylmalate <=> 2-Methylmaleate + H2O (R03896, EC 4.2.1.35). Catalysed by 3-isopropylmalate/(R)-2-methylmalate dehydratase large subunit: leuC (E9099_07395); 3-isopropylmalate/(R)-2-methylmalate dehydratase small subunit: leuD (E9099_07390).
Step 3: 2-Methylmaleate => D-erythro-3-Methylmalate. 2-Methylmaleate + H2O <=> D-erythro-3-Methylmalate (R03898, EC 4.2.1.35). Catalysed by 3-isopropylmalate/(R)-2-methylmalate dehydratase large subunit: leuC; 3-isopropylmalate/(R)-2-methylmalate dehydratase small subunit: leuD.
Step 4: D-erythro-3-Methylmalate => 2-Oxobutanoate. 2-Oxobutanoate + CO2 + NADH + H+ <=> D-erythro-3-Methylmalate + NAD+ (R00994, EC 1.1.1.85). Catalysed by 3-isopropylmalate dehydrogenase: leuB (E9099_07385).

Formaldehyde assimilation, ribulose monophosphate pathway (module M00345, partly present)
Step 1: D-Ribulose 5-phosphate + Formaldehyde <=> D-arabino-Hex-3-ulose 6-phosphate. Reaction R05338. No gene is listed for this step.
Step 2: D-arabino-Hex-3-ulose 6-phosphate <=> D-Fructose 6-phosphate. Reaction R05339. No gene is listed for this step.
Step 3: D-Fructose 6-phosphate <=> D-Fructose 1,6-bisphosphate. ATP + D-Fructose 6-phosphate <=> ADP + D-Fructose 1,6-bisphosphate (R00756, EC 2.7.1.11). Catalysed by 6-phosphofructokinase 1: pfkA (E9099_17295).
Step 4: D-Fructose 1,6-bisphosphate <=> D-Glyceraldehyde 3-phosphate. D-Fructose 1,6-bisphosphate <=> Glycerone phosphate + D-Glyceraldehyde 3-phosphate (R01068, EC 4.1.2.13). Catalysed by fructose-bisphosphate aldolase, class II: fbaA (E9099_04080).

Further reactions
* L-Threonine => 2-Oxobutanoate. L-Threonine <=> 2-Oxobutanoate + Ammonia (R00996, EC 4.3.1.19). Catalysed by threonine dehydratase: ilvA (E9099_07305).
* L-Methionine => S-Adenosyl-L-methionine. Orthophosphate + Diphosphate + S-Adenosyl-L-methionine <=> ATP + L-Methionine + H2O (R00177, EC 2.5.1.6). Catalysed by S-adenosylmethionine synthetase: E9099_04020.
* N-Acetylornithine => L-Ornithine. N-Acetylornithine + H2O <=> Acetate + L-Ornithine (R00669, EC 3.5.1.16). Catalysed by acetylornithine deacetylase: E9099_07350.
* L-Arogenate => L-Phenylalanine. L-Arogenate <=> L-Phenylalanine + H2O + CO2 (R00691, EC 4.2.1.51). Catalysed by prephenate dehydratase: E9099_03900.
* L-Serine => O-Acetyl-L-serine. L-Serine + Acetyl-CoA <=> O-Acetyl-L-serine + CoA (R00586, EC 2.3.1.30). Catalysed by serine O-acetyltransferase: E9099_01255, E9099_03925.
* D-Ribose 5-phosphate => 5-Phospho-alpha-D-ribose 1-diphosphate. ATP + D-Ribose 5-phosphate <=> AMP + 5-Phospho-alpha-D-ribose 1-diphosphate (R01049, EC 2.7.6.1). Catalysed by ribose-phosphate pyrophosphokinase: E9099_04665, E9099_05145.
* Pyruvate => Oxaloacetate. ATP + Pyruvate + HCO3- <=> ADP + Orthophosphate + Oxaloacetate (R00344, EC 6.4.1.1). Catalysed by pyruvate carboxylase: E9099_01825; pyruvate carboxylase subunit A: accC (E9099_14735).
* 3-Methyl-2-oxobutanoic acid => alpha-Isopropylmalate. alpha-Isopropylmalate + CoA <=> Acetyl-CoA + 3-Methyl-2-oxobutanoic acid + H2O (R01213, EC 2.3.3.13). Catalysed by 2-isopropylmalate synthase: E9099_07400.
* alpha-Isopropylmalate => (2R,3S)-3-Isopropylmalate. (2R,3S)-3-Isopropylmalate <=> alpha-Isopropylmalate (R10170, EC 4.2.1.33). Catalysed by 3-isopropylmalate/(R)-2-methylmalate dehydratase large subunit: leuC; 3-isopropylmalate/(R)-2-methylmalate dehydratase small subunit: leuD.
* (2R,3S)-3-Isopropylmalate => 4-Methyl-2-oxopentanoate. (2R,3S)-3-Isopropylmalate + NAD+ <=> 4-Methyl-2-oxopentanoate + CO2 + NADH + H+ (R10052, EC 1.1.1.85). Catalysed by 3-isopropylmalate dehydrogenase: leuB.
* L-Aspartate <=> Oxaloacetate. L-Aspartate + 2-Oxoglutarate <=> Oxaloacetate + L-Glutamate (R00355, EC 2.6.1.1). Catalysed by aspartate aminotransferase: E9099_02925, E9099_04035.
* L-Aspartate => L-Alanine. L-Aspartate <=> L-Alanine + CO2 (R00397, EC 4.1.1.12). Catalysed by aspartate 4-decarboxylase: E9099_16455.
* L-Aspartate => L-Asparagine. ATP + L-Aspartate + L-Glutamine + H2O <=> AMP + Diphosphate + L-Asparagine + L-Glutamate (R00578, EC 6.3.5.4). Catalysed by asparagine synthase (glutamine-hydrolysing): E9099_11250.
* L-Glutamate => L-Glutamine. ATP + L-Glutamate + Ammonia <=> ADP + Orthophosphate + L-Glutamine (R00253, EC 6.3.1.2). Catalysed by glutamine synthetase: E9099_11595, E9099_11600.
* L-Glutamine => L-Glutamate. 2 L-Glutamate + NADP+ <=> L-Glutamine + 2-Oxoglutarate + NADPH + H+ (R00114, EC 1.4.1.13). Catalysed by glutamate synthase (NADPH) large chain: gltB (E9099_07365); glutamate synthase (NADPH) small chain: E9099_07360.
* L-Threonine <=> Glycine. L-Threonine <=> Glycine + Acetaldehyde (R00751, EC 4.1.2.48). Catalysed by threonine aldolase: E9099_15285.
* Glycine <=> L-Serine. 5,10-Methylenetetrahydrofolate + Glycine + H2O <=> Tetrahydrofolate + L-Serine (R00945, EC 2.1.2.1). Catalysed by glycine hydroxymethyltransferase: E9099_18690.
* L-Serine => Pyruvate. L-Serine <=> Pyruvate + Ammonia (R00220, EC 4.3.1.17, 4.3.1.19). Catalysed by L-serine dehydratase: E9099_18055; threonine dehydratase: ilvA.
* (S)-1-Pyrroline-5-carboxylate => L-Proline. L-Proline + NAD+ <=> (S)-1-Pyrroline-5-carboxylate + NADH + H+ (R01248, EC 1.5.1.2). Catalysed by pyrroline-5-carboxylate reductase: proC.
* L-Phenylalanine => L-Tyrosine. Tetrahydrobiopterin + L-Phenylalanine + Oxygen <=> Dihydrobiopterin + L-Tyrosine + H2O (R01795, EC 1.14.16.1). Catalysed by phenylalanine-4-hydroxylase: E9099_03100.
* O-Acetyl-L-serine => S-Sulfo-L-cysteine. O-Acetyl-L-serine + Thiosulfate <=> S-Sulfo-L-cysteine + Acetate (R03132, EC 2.5.1.144). Catalysed by S-sulfo-L-cysteine synthase (O-acetyl-L-serine-dependent): cysM (E9099_03920).
* L-Histidinol => L-Histidine. L-Histidinol + 2 NAD+ + H2O <=> L-Histidine + 2 NADH + 2 H+ (R01158, EC 1.1.1.23). Catalysed by histidinol dehydrogenase: hisD.
* L-Leucine <=> 4-Methyl-2-oxopentanoate. L-Leucine + 2-Oxoglutarate <=> 4-Methyl-2-oxopentanoate + L-Glutamate (R01090, EC 2.6.1.42). Catalysed by branched-chain amino acid aminotransferase: E9099_00335, E9099_11745.

Modules complete in this genome
* Lysine biosynthesis, DAP aminotransferase pathway, aspartate => lysine (M00527)
* Valine/isoleucine biosynthesis, pyruvate => valine / 2-oxobutanoate => isoleucine (M00019)
* Serine biosynthesis, glycerate-3P => serine (M00020)
* Tryptophan biosynthesis, chorismate => tryptophan (M00023)
* Histidine biosynthesis, PRPP => histidine (M00026)
* Cysteine biosynthesis, homocysteine + serine => cysteine (M00338)
* Citrate cycle, first carbon oxidation, oxaloacetate => 2-oxoglutarate (M00010)
* Glycolysis, core module involving three-carbon compounds (M00002)
* PRPP biosynthesis, ribose-5P => PRPP (M00005)
* Pentose phosphate pathway, non-oxidative phase, fructose-6P => ribose-5P (M00007)
* Proline biosynthesis, glutamate => proline (M00015)
* Threonine biosynthesis, aspartate => homoserine => threonine (M00018)
* Isoleucine biosynthesis, threonine => 2-oxobutanoate => isoleucine (M00570)
* Leucine biosynthesis, 2-oxoisovalerate => 2-oxoisocaproate (M00432)
